# Fatty acid metabolism - Mycobacterium tuberculosis H37Rv
KEGG pathway mtu01212
Organism: Mycobacterium tuberculosis H37Rv (Prokaryotes > Bacteria > Actinomycetota > Mycobacterium)
Projected from a reference pathway through KEGG orthologs, so not all of it need apply to this organism.
Class: Pathway map

Fatty acid biosynthesis, elongation (module M00083, complete in this genome)
Step 1: Acetyl-[acyl-carrier protein] + Malonyl-[acyl-carrier protein] => Acetoacetyl-[acp]. Acetyl-[acyl-carrier protein] + Malonyl-[acyl-carrier protein] <=> Acetoacetyl-[acp] + CO2 + Acyl-carrier protein (R04355, EC 2.3.1.-). Catalysed by fatty acid synthase, bacteria type: fas (Rv2524c).
Step 2: Acetoacetyl-[acp] => (3R)-3-Hydroxybutanoyl-[acyl-carrier protein]. (3R)-3-Hydroxybutanoyl-[acyl-carrier protein] + NADP+ <=> Acetoacetyl-[acp] + NADPH + H+ (R04533, EC 1.1.1.100, 2.3.1.-). Catalysed by 3-oxoacyl-[acyl-carrier protein] reductase: fabG4 (Rv0242c), fabG2 (Rv1350), Rv3559c; fatty acid synthase, bacteria type: fas.
Step 3: (3R)-3-Hydroxybutanoyl-[acyl-carrier protein] => But-2-enoyl-[acyl-carrier protein]. (3R)-3-Hydroxybutanoyl-[acyl-carrier protein] <=> But-2-enoyl-[acyl-carrier protein] + H2O (R04428, EC 2.3.1.-). Catalysed by fatty acid synthase, bacteria type: fas.
Step 4: But-2-enoyl-[acyl-carrier protein] => Butyryl-[acp]. Butyryl-[acp] + NAD+ <=> But-2-enoyl-[acyl-carrier protein] + NADH + H+ (R04429, EC 2.3.1.-). Catalysed by fatty acid synthase, bacteria type: fas.
Step 5: Butyryl-[acp] + Malonyl-[acyl-carrier protein] => 3-Oxohexanoyl-[acp]. Butyryl-[acp] + Malonyl-[acyl-carrier protein] <=> 3-Oxohexanoyl-[acp] + CO2 + Acyl-carrier protein (R04952, EC 2.3.1.-). Catalysed by fatty acid synthase, bacteria type: fas.
Step 6: 3-Oxohexanoyl-[acp] => (3R)-3-Hydroxyhexanoyl-[acyl-carrier protein]. (3R)-3-Hydroxyhexanoyl-[acyl-carrier protein] + NADP+ <=> 3-Oxohexanoyl-[acp] + NADPH + H+ (R04953, EC 1.1.1.100, 2.3.1.-). Catalysed by 3-oxoacyl-[acyl-carrier protein] reductase: fabG4, fabG2, Rv3559c; fatty acid synthase, bacteria type: fas.
Step 7: (3R)-3-Hydroxyhexanoyl-[acyl-carrier protein] => trans-Hex-2-enoyl-[acp]. (3R)-3-Hydroxyhexanoyl-[acyl-carrier protein] <=> trans-Hex-2-enoyl-[acp] + H2O (R04954, EC 2.3.1.-). Catalysed by fatty acid synthase, bacteria type: fas.
Step 8: trans-Hex-2-enoyl-[acp] => Hexanoyl-[acp]. Hexanoyl-[acp] + NAD+ <=> trans-Hex-2-enoyl-[acp] + NADH + H+ (R04955, EC 2.3.1.-). Catalysed by fatty acid synthase, bacteria type: fas.
Step 9: Hexanoyl-[acp] + Malonyl-[acyl-carrier protein] => 3-Oxooctanoyl-[acp]. Hexanoyl-[acp] + Malonyl-[acyl-carrier protein] <=> 3-Oxooctanoyl-[acp] + CO2 + Acyl-carrier protein (R04957, EC 2.3.1.-). Catalysed by fatty acid synthase, bacteria type: fas.
Step 10: 3-Oxooctanoyl-[acp] => (3R)-3-Hydroxyoctanoyl-[acyl-carrier protein]. (3R)-3-Hydroxyoctanoyl-[acyl-carrier protein] + NADP+ <=> 3-Oxooctanoyl-[acp] + NADPH + H+ (R04536, EC 1.1.1.100, 2.3.1.-). Catalysed by 3-oxoacyl-[acyl-carrier protein] reductase: fabG4, fabG2, Rv3559c; fatty acid synthase, bacteria type: fas.
Step 11: (3R)-3-Hydroxyoctanoyl-[acyl-carrier protein] => trans-Oct-2-enoyl-[acp]. (3R)-3-Hydroxyoctanoyl-[acyl-carrier protein] <=> trans-Oct-2-enoyl-[acp] + H2O (R04537, EC 2.3.1.-). Catalysed by fatty acid synthase, bacteria type: fas.
Step 12: trans-Oct-2-enoyl-[acp] => Octanoyl-[acp]. Octanoyl-[acp] + NAD+ <=> trans-Oct-2-enoyl-[acp] + NADH + H+ (R04958, EC 2.3.1.-). Catalysed by fatty acid synthase, bacteria type: fas.
Step 13: Octanoyl-[acp] + Malonyl-[acyl-carrier protein] => 3-Oxodecanoyl-[acp]. Octanoyl-[acp] + Malonyl-[acyl-carrier protein] <=> 3-Oxodecanoyl-[acp] + CO2 + Acyl-carrier protein (R04960, EC 2.3.1.-). Catalysed by fatty acid synthase, bacteria type: fas.
Step 14: 3-Oxodecanoyl-[acp] => (3R)-3-Hydroxydecanoyl-[acyl-carrier protein]. (3R)-3-Hydroxydecanoyl-[acyl-carrier protein] + NADP+ <=> 3-Oxodecanoyl-[acp] + NADPH (R04534, EC 1.1.1.100, 2.3.1.-). Catalysed by 3-oxoacyl-[acyl-carrier protein] reductase: fabG4, fabG2, Rv3559c; fatty acid synthase, bacteria type: fas.
Step 15: (3R)-3-Hydroxydecanoyl-[acyl-carrier protein] => trans-Dec-2-enoyl-[acp]. (3R)-3-Hydroxydecanoyl-[acyl-carrier protein] <=> trans-Dec-2-enoyl-[acp] + H2O (R04535, EC 2.3.1.-). Catalysed by fatty acid synthase, bacteria type: fas.
Step 16: trans-Dec-2-enoyl-[acp] => Decanoyl-[acp]. Decanoyl-[acp] + NAD+ <=> trans-Dec-2-enoyl-[acp] + NADH + H+ (R04961, EC 2.3.1.-). Catalysed by fatty acid synthase, bacteria type: fas.
Step 17: Decanoyl-[acp] + Malonyl-[acyl-carrier protein] => 3-Oxododecanoyl-[acp]. Decanoyl-[acp] + Malonyl-[acyl-carrier protein] <=> 3-Oxododecanoyl-[acp] + CO2 + Acyl-carrier protein (R04963, EC 2.3.1.-). Catalysed by fatty acid synthase, bacteria type: fas.
Step 18: 3-Oxododecanoyl-[acp] => (3R)-3-Hydroxydodecanoyl-[acyl-carrier protein]. (3R)-3-Hydroxydodecanoyl-[acyl-carrier protein] + NADP+ <=> 3-Oxododecanoyl-[acp] + NADPH + H+ (R04964, EC 1.1.1.100, 2.3.1.-). Catalysed by 3-oxoacyl-[acyl-carrier protein] reductase: fabG4, fabG2, Rv3559c; fatty acid synthase, bacteria type: fas.
Step 19: (3R)-3-Hydroxydodecanoyl-[acyl-carrier protein] => trans-Dodec-2-enoyl-[acp]. (3R)-3-Hydroxydodecanoyl-[acyl-carrier protein] <=> trans-Dodec-2-enoyl-[acp] + H2O (R04965, EC 2.3.1.-). Catalysed by fatty acid synthase, bacteria type: fas.
Step 20: trans-Dodec-2-enoyl-[acp] => Dodecanoyl-[acyl-carrier protein]. Dodecanoyl-[acyl-carrier protein] + NAD+ <=> trans-Dodec-2-enoyl-[acp] + NADH + H+ (R04724, EC 2.3.1.-). Catalysed by fatty acid synthase, bacteria type: fas.
Step 21: Dodecanoyl-[acyl-carrier protein] + Malonyl-[acyl-carrier protein] => 3-Oxotetradecanoyl-[acp]. Dodecanoyl-[acyl-carrier protein] + Malonyl-[acyl-carrier protein] <=> 3-Oxotetradecanoyl-[acp] + CO2 + Acyl-carrier protein (R04726, EC 2.3.1.-). Catalysed by fatty acid synthase, bacteria type: fas.
Step 22: 3-Oxotetradecanoyl-[acp] => (3R)-3-Hydroxytetradecanoyl-[acyl-carrier protein]. (3R)-3-Hydroxytetradecanoyl-[acyl-carrier protein] + NADP+ <=> 3-Oxotetradecanoyl-[acp] + NADPH + H+ (R04566, EC 1.1.1.100, 2.3.1.-). Catalysed by 3-oxoacyl-[acyl-carrier protein] reductase: fabG4, fabG2, Rv3559c; fatty acid synthase, bacteria type: fas.
Step 23: (3R)-3-Hydroxytetradecanoyl-[acyl-carrier protein] => trans-Tetradec-2-enoyl-[acp]. (3R)-3-Hydroxytetradecanoyl-[acyl-carrier protein] <=> trans-Tetradec-2-enoyl-[acp] + H2O (R04568, EC 2.3.1.-). Catalysed by fatty acid synthase, bacteria type: fas.
Step 24: trans-Tetradec-2-enoyl-[acp] => Tetradecanoyl-[acp]. Tetradecanoyl-[acp] + NAD+ <=> trans-Tetradec-2-enoyl-[acp] + NADH + H+ (R04966, EC 2.3.1.-). Catalysed by fatty acid synthase, bacteria type: fas.
Step 25: Tetradecanoyl-[acp] + Malonyl-[acyl-carrier protein] => 3-Oxohexadecanoyl-[acp]. Tetradecanoyl-[acp] + Malonyl-[acyl-carrier protein] <=> 3-Oxohexadecanoyl-[acp] + CO2 + Acyl-carrier protein (R04968, EC 2.3.1.-). Catalysed by fatty acid synthase, bacteria type: fas.
Step 26: 3-Oxohexadecanoyl-[acp] => (3R)-3-Hydroxypalmitoyl-[acyl-carrier protein]. (3R)-3-Hydroxypalmitoyl-[acyl-carrier protein] + NADP+ <=> 3-Oxohexadecanoyl-[acp] + NADPH + H+ (R04543, EC 1.1.1.100, 2.3.1.-). Catalysed by 3-oxoacyl-[acyl-carrier protein] reductase: fabG4, fabG2, Rv3559c; fatty acid synthase, bacteria type: fas.
Step 27: (3R)-3-Hydroxypalmitoyl-[acyl-carrier protein] => trans-Hexadec-2-enoyl-[acp]. (3R)-3-Hydroxypalmitoyl-[acyl-carrier protein] <=> trans-Hexadec-2-enoyl-[acp] + H2O (R04544, EC 2.3.1.-). Catalysed by fatty acid synthase, bacteria type: fas.
Step 28: trans-Hexadec-2-enoyl-[acp] => Hexadecanoyl-[acp]. Hexadecanoyl-[acp] + NAD+ <=> trans-Hexadec-2-enoyl-[acp] + NADH + H+ (R04969, EC 2.3.1.-). Catalysed by fatty acid synthase, bacteria type: fas.

beta-Oxidation (module M00087, complete in this genome)
Step 1: Palmitoyl-CoA => trans-Hexadec-2-enoyl-CoA. Palmitoyl-CoA + FAD <=> trans-Hexadec-2-enoyl-CoA + FADH2 (R01279, EC 1.3.8.7, 1.3.8.8). Catalysed by acyl-CoA dehydrogenase: fadE1 (Rv0131c), fadE2 (Rv0154c), fadE4 (Rv0231), fadE13 (Rv0975c), fadE23 (Rv3140); long-chain-acyl-CoA dehydrogenase: fadE20 (Rv2724c).
Step 2: trans-Hexadec-2-enoyl-CoA <=> (S)-3-Hydroxyhexadecanoyl-CoA. (S)-3-Hydroxyhexadecanoyl-CoA <=> trans-Hexadec-2-enoyl-CoA + H2O (R04738, EC 4.2.1.17). Catalysed by enoyl-CoA hydratase: echA8 (Rv1070c), echA12 (Rv1472), echA14 (Rv2486), echA17 (Rv3039c); 3-hydroxyacyl-CoA dehydrogenase / enoyl-CoA hydratase / 3-hydroxybutyryl-CoA epimerase: fadB (Rv0860).
Step 3: (S)-3-Hydroxyhexadecanoyl-CoA <=> 3-Oxopalmitoyl-CoA. (S)-3-Hydroxyhexadecanoyl-CoA + NAD+ <=> 3-Oxopalmitoyl-CoA + NADH + H+ (R04737, EC 1.1.1.35). Catalysed by 3-hydroxyacyl-CoA dehydrogenase / enoyl-CoA hydratase / 3-hydroxybutyryl-CoA epimerase: fadB.
Step 4: 3-Oxopalmitoyl-CoA <=> Tetradecanoyl-CoA + Acetyl-CoA. Tetradecanoyl-CoA + Acetyl-CoA <=> CoA + 3-Oxopalmitoyl-CoA (R03991, EC 2.3.1.16). Catalysed by acetyl-CoA acyltransferase: fadA5 (Rv3546), fadA6 (Rv3556c), ltp1 (Rv2790c).
Step 5: Tetradecanoyl-CoA => trans-Tetradec-2-enoyl-CoA. Tetradecanoyl-CoA + FAD <=> trans-Tetradec-2-enoyl-CoA + FADH2 (R03990, EC 1.3.8.7, 1.3.8.8). Catalysed by acyl-CoA dehydrogenase: fadE1, fadE2, fadE4, fadE13, fadE23; long-chain-acyl-CoA dehydrogenase: fadE20.
Step 6: trans-Tetradec-2-enoyl-CoA <=> (S)-3-Hydroxytetradecanoyl-CoA. (S)-3-Hydroxytetradecanoyl-CoA <=> trans-Tetradec-2-enoyl-CoA + H2O (R04740, EC 4.2.1.17). Catalysed by enoyl-CoA hydratase: echA8, echA12, echA14, echA17; 3-hydroxyacyl-CoA dehydrogenase / enoyl-CoA hydratase / 3-hydroxybutyryl-CoA epimerase: fadB.
Step 7: (S)-3-Hydroxytetradecanoyl-CoA <=> 3-Oxotetradecanoyl-CoA. (S)-3-Hydroxytetradecanoyl-CoA + NAD+ <=> 3-Oxotetradecanoyl-CoA + NADH (R04739, EC 1.1.1.35). Catalysed by 3-hydroxyacyl-CoA dehydrogenase / enoyl-CoA hydratase / 3-hydroxybutyryl-CoA epimerase: fadB.
Step 8: 3-Oxotetradecanoyl-CoA <=> Lauroyl-CoA + Acetyl-CoA. Lauroyl-CoA + Acetyl-CoA <=> CoA + 3-Oxotetradecanoyl-CoA (R03858, EC 2.3.1.16). Catalysed by acetyl-CoA acyltransferase: fadA5, fadA6, ltp1.
Step 9: Lauroyl-CoA => 2-trans-Dodecenoyl-CoA. Lauroyl-CoA + FAD <=> 2-trans-Dodecenoyl-CoA + FADH2 (R03857, EC 1.3.8.7, 1.3.8.8). Catalysed by acyl-CoA dehydrogenase: fadE1, fadE2, fadE4, fadE13, fadE23; long-chain-acyl-CoA dehydrogenase: fadE20.
Step 10: 2-trans-Dodecenoyl-CoA <=> (S)-3-Hydroxydodecanoyl-CoA. (S)-3-Hydroxydodecanoyl-CoA <=> 2-trans-Dodecenoyl-CoA + H2O (R04170, EC 4.2.1.17). Catalysed by enoyl-CoA hydratase: echA8, echA12, echA14, echA17; 3-hydroxyacyl-CoA dehydrogenase / enoyl-CoA hydratase / 3-hydroxybutyryl-CoA epimerase: fadB.
Step 11: (S)-3-Hydroxydodecanoyl-CoA <=> 3-Oxododecanoyl-CoA. (S)-3-Hydroxydodecanoyl-CoA + NAD+ <=> 3-Oxododecanoyl-CoA + NADH + H+ (R04741, EC 1.1.1.35). Catalysed by 3-hydroxyacyl-CoA dehydrogenase / enoyl-CoA hydratase / 3-hydroxybutyryl-CoA epimerase: fadB.
Step 12: 3-Oxododecanoyl-CoA <=> Decanoyl-CoA + Acetyl-CoA. Decanoyl-CoA + Acetyl-CoA <=> CoA + 3-Oxododecanoyl-CoA (R04742, EC 2.3.1.16). Catalysed by acetyl-CoA acyltransferase: fadA5, fadA6, ltp1.
Step 13: Decanoyl-CoA => trans-Dec-2-enoyl-CoA. Decanoyl-CoA + FAD <=> trans-Dec-2-enoyl-CoA + FADH2 (R04754, EC 1.3.8.7, 1.3.8.8). Catalysed by acyl-CoA dehydrogenase: fadE1, fadE2, fadE4, fadE13, fadE23; long-chain-acyl-CoA dehydrogenase: fadE20.
Step 14: trans-Dec-2-enoyl-CoA <=> (S)-Hydroxydecanoyl-CoA. (S)-Hydroxydecanoyl-CoA <=> trans-Dec-2-enoyl-CoA + H2O (R04744, EC 4.2.1.17). Catalysed by enoyl-CoA hydratase: echA8, echA12, echA14, echA17; 3-hydroxyacyl-CoA dehydrogenase / enoyl-CoA hydratase / 3-hydroxybutyryl-CoA epimerase: fadB.
Step 15: (S)-Hydroxydecanoyl-CoA <=> 3-Oxodecanoyl-CoA. Reaction R04743. No gene is listed for this step.
Step 16: 3-Oxodecanoyl-CoA <=> Octanoyl-CoA + Acetyl-CoA. Octanoyl-CoA + Acetyl-CoA <=> CoA + 3-Oxodecanoyl-CoA (R03778, EC 2.3.1.16). Catalysed by acetyl-CoA acyltransferase: fadA5, fadA6, ltp1.
Step 17: Octanoyl-CoA => trans-Oct-2-enoyl-CoA. Octanoyl-CoA + FAD <=> trans-Oct-2-enoyl-CoA + FADH2 (R03777, EC 1.3.8.7, 1.3.8.8). Catalysed by acyl-CoA dehydrogenase: fadE1, fadE2, fadE4, fadE13, fadE23; long-chain-acyl-CoA dehydrogenase: fadE20.
Step 18: trans-Oct-2-enoyl-CoA <=> (S)-3-Hydroxyoctanoyl-CoA. (S)-3-Hydroxyoctanoyl-CoA <=> trans-Oct-2-enoyl-CoA + H2O (R04746, EC 4.2.1.17). Catalysed by enoyl-CoA hydratase: echA8, echA12, echA14, echA17; 3-hydroxyacyl-CoA dehydrogenase / enoyl-CoA hydratase / 3-hydroxybutyryl-CoA epimerase: fadB.
Step 19: (S)-3-Hydroxyoctanoyl-CoA <=> 3-Oxooctanoyl-CoA. (S)-3-Hydroxyoctanoyl-CoA + NAD+ <=> 3-Oxooctanoyl-CoA + NADH + H+ (R04745, EC 1.1.1.35). Catalysed by 3-hydroxyacyl-CoA dehydrogenase / enoyl-CoA hydratase / 3-hydroxybutyryl-CoA epimerase: fadB.
Step 20: 3-Oxooctanoyl-CoA <=> Hexanoyl-CoA + Acetyl-CoA. Hexanoyl-CoA + Acetyl-CoA <=> CoA + 3-Oxooctanoyl-CoA (R04747, EC 2.3.1.16). Catalysed by acetyl-CoA acyltransferase: fadA5, fadA6, ltp1.
Step 21: Hexanoyl-CoA => trans-Hex-2-enoyl-CoA. Hexanoyl-CoA + FAD <=> trans-Hex-2-enoyl-CoA + FADH2 (R04751, EC 1.3.8.7, 1.3.8.8). Catalysed by acyl-CoA dehydrogenase: fadE1, fadE2, fadE4, fadE13, fadE23; long-chain-acyl-CoA dehydrogenase: fadE20.
Step 22: trans-Hex-2-enoyl-CoA <=> (S)-Hydroxyhexanoyl-CoA. (S)-Hydroxyhexanoyl-CoA <=> trans-Hex-2-enoyl-CoA + H2O (R04749, EC 4.2.1.17). Catalysed by enoyl-CoA hydratase: echA8, echA12, echA14, echA17; 3-hydroxyacyl-CoA dehydrogenase / enoyl-CoA hydratase / 3-hydroxybutyryl-CoA epimerase: fadB.
Step 23: (S)-Hydroxyhexanoyl-CoA <=> 3-Oxohexanoyl-CoA. (S)-Hydroxyhexanoyl-CoA + NAD+ <=> 3-Oxohexanoyl-CoA + NADH + H+ (R04748, EC 1.1.1.35). Catalysed by 3-hydroxyacyl-CoA dehydrogenase / enoyl-CoA hydratase / 3-hydroxybutyryl-CoA epimerase: fadB.
Step 24: 3-Oxohexanoyl-CoA <=> Butanoyl-CoA + Acetyl-CoA. Acetyl-CoA + Butanoyl-CoA <=> CoA + 3-Oxohexanoyl-CoA (R01177, EC 2.3.1.16, 2.3.1.9). Catalysed by acetyl-CoA C-acetyltransferase: fadA2 (Rv0243), Rv0859, Rv0914c, fadA3 (Rv1074c), fadA4 (Rv1323), Rv1867, ltp3 (Rv3523), fadA5, fadA6; acetyl-CoA acyltransferase: fadA5, fadA6, ltp1.
Step 25: Butanoyl-CoA <=> Crotonoyl-CoA. Butanoyl-CoA + FAD <=> FADH2 + Crotonoyl-CoA (R01175, EC 1.3.8.7). Catalysed by acyl-CoA dehydrogenase: fadE1, fadE2, fadE4, fadE13, fadE23.
Step 26: Crotonoyl-CoA <=> (S)-3-Hydroxybutanoyl-CoA. (S)-3-Hydroxybutanoyl-CoA <=> Crotonoyl-CoA + H2O (R03026, EC 4.2.1.17). Catalysed by enoyl-CoA hydratase: echA8, echA12, echA14, echA17; 3-hydroxyacyl-CoA dehydrogenase / enoyl-CoA hydratase / 3-hydroxybutyryl-CoA epimerase: fadB.
Step 27: (S)-3-Hydroxybutanoyl-CoA <=> Acetoacetyl-CoA. (S)-3-Hydroxybutanoyl-CoA + NAD+ <=> Acetoacetyl-CoA + NADH + H+ (R01975, EC 1.1.1.35). Catalysed by 3-hydroxyacyl-CoA dehydrogenase / enoyl-CoA hydratase / 3-hydroxybutyryl-CoA epimerase: fadB.
Step 28: Acetoacetyl-CoA <=> Acetyl-CoA. 2 Acetyl-CoA <=> CoA + Acetoacetyl-CoA (R00238, EC 2.3.1.16, 2.3.1.9). Catalysed by acetyl-CoA C-acetyltransferase: fadA2, Rv0859, Rv0914c, fadA3, fadA4, Rv1867, ltp3, fadA5, fadA6; acetyl-CoA acyltransferase: fadA5, fadA6, ltp1.

Fatty acid biosynthesis, initiation (module M00082, complete in this genome)
Step 1: Acetyl-CoA => Malonyl-CoA. ATP + Acetyl-CoA + HCO3- <=> ADP + Orthophosphate + Malonyl-CoA (R00742, EC 6.4.1.2). Catalysed by acetyl-CoA carboxylase biotin carboxyl carrier protein: TB7.3 (Rv3221c); acetyl-CoA/propionyl-CoA/long-chain acyl-CoA carboxylase, biotin carboxylase, biotin carboxyl carrier protein: accA3 (Rv3285); acetyl-CoA/propionyl-CoA carboxylase carboxyl transferase subunit: accD6 (Rv2247).
Step 2: Malonyl-CoA => Malonyl-[acyl-carrier protein]. Malonyl-CoA + Acyl-carrier protein <=> CoA + Malonyl-[acyl-carrier protein] (R01626, EC 2.3.1.39, 2.3.1.-). Catalysed by [acyl-carrier-protein] S-malonyltransferase: fabD2 (Rv0649), fabD (Rv2243); fatty acid synthase, bacteria type: fas.
Step 3: From the substrate of step 1: Acetyl-CoA => Acetyl-[acyl-carrier protein]. Acetyl-CoA + Acyl-carrier protein <=> CoA + Acetyl-[acyl-carrier protein] (R01624, EC 2.3.1.-). Catalysed by fatty acid synthase, bacteria type: fas.
Step 4: Acetyl-[acyl-carrier protein] + Malonyl-[acyl-carrier protein] => Acetoacetyl-[acp]. Reaction R04355 (fas), as in step 1 of module M00083.

Further reactions
Hexadecanoic acid => Palmitoyl-CoA. ATP + Hexadecanoic acid + CoA <=> AMP + Palmitoyl-CoA + Diphosphate (R01280, EC 6.2.1.3). Catalysed by long-chain-fatty-acid---CoA ligase: fadD15 (Rv2187).
Hexadecanoyl-[acp] => 3-Oxostearoyl-[acp]. Hexadecanoyl-[acp] + Malonyl-[acyl-carrier protein] <=> 3-Oxostearoyl-[acp] + Acyl-carrier protein + CO2 (R07762, EC 2.3.1.-). Catalysed by fatty acid synthase, bacteria type: fas.
3-Oxostearoyl-[acp] => (3R)-3-Hydroxyoctadecanoyl-[acyl-carrier protein]. 3-Oxostearoyl-[acp] + NADPH + H+ <=> (3R)-3-Hydroxyoctadecanoyl-[acyl-carrier protein] + NADP+ (R07763, EC 1.1.1.100, 2.3.1.-). Catalysed by 3-oxoacyl-[acyl-carrier protein] reductase: fabG4, fabG2, Rv3559c; fatty acid synthase, bacteria type: fas.
(3R)-3-Hydroxyoctadecanoyl-[acyl-carrier protein] => (2E)-Octadecenoyl-[acp]. (3R)-3-Hydroxyoctadecanoyl-[acyl-carrier protein] <=> (2E)-Octadecenoyl-[acp] + H2O (R07764, EC 2.3.1.-). Catalysed by fatty acid synthase, bacteria type: fas.
(2E)-Octadecenoyl-[acp] => Octadecanoyl-[acyl-carrier protein]. (2E)-Octadecenoyl-[acp] + NADH + H+ <=> Octadecanoyl-[acyl-carrier protein] + NAD+ (R07765, EC 2.3.1.-). Catalysed by fatty acid synthase, bacteria type: fas.
Links Octadecanoyl-[acyl-carrier protein] and Oleoyl-[acyl-carrier protein]. Octadecanoyl-[acyl-carrier protein] + 2 Reduced ferredoxin + Oxygen + 2 H+ <=> Oleoyl-[acyl-carrier protein] + 2 Oxidized ferredoxin + 2 H2O (R03370, EC 1.14.19.2). Catalysed by acyl-[acyl-carrier protein] desaturase: desA1 (Rv0824c); acyl-[acyl-carrier protein] desaturase: desA2 (Rv1094).
Hexadecanoyl-[acp] => Palmitoyl-CoA. Hexadecanoyl-[acp] + CoA <=> Palmitoyl-CoA + Acyl-carrier protein (R10700, EC 2.3.1.-). Catalysed by fatty acid synthase, bacteria type: fas.
Links Stearoyl-CoA and Oleoyl-CoA. Stearoyl-CoA + NADPH + H+ + Oxygen <=> Oleoyl-CoA + NADP+ + 2 H2O (R12048, EC 1.14.19.-). Catalysed by NADPH-dependent stearoyl-CoA 9-desaturase: desA3 (Rv3229c); stearoyl-CoA 9-desaturase NADPH oxidoreductase: Rv3230c.

Modules complete in this genome
beta-Oxidation, acyl-CoA synthesis (M00086)
Fatty acid biosynthesis, initiation (M00082)
Fatty acid biosynthesis, elongation (M00083)
beta-Oxidation (M00087)
